# Lysine biosynthesis - Prochlorococcus marinus MIT 9211
KEGG pathway pmj00300
Organism: Prochlorococcus marinus MIT 9211 (Prokaryotes > Bacteria > Cyanobacteriota > Prochlorococcus)
Derived from the reference map by orthology, which does not show that the pathway is active here.
Class: Metabolism > Amino acid metabolism

Lysine biosynthesis, DAP aminotransferase pathway, aspartate => lysine (module M00527, complete in this genome)
1. L-Aspartate => 4-Phospho-L-aspartate. ATP + L-Aspartate <=> ADP + 4-Phospho-L-aspartate (R00480, EC 2.7.2.4). Catalysed by aspartate kinase: lysC (P9211_17741).
2. 4-Phospho-L-aspartate => L-Aspartate 4-semialdehyde. L-Aspartate 4-semialdehyde + Orthophosphate + NADP+ <=> 4-Phospho-L-aspartate + NADPH + H+ (R02291, EC 1.2.1.11). Catalysed by aspartate-semialdehyde dehydrogenase: asd (P9211_17801).
3. L-Aspartate 4-semialdehyde => (2S,4S)-4-Hydroxy-2,3,4,5-tetrahydrodipicolinate. L-Aspartate 4-semialdehyde + Pyruvate <=> (2S,4S)-4-Hydroxy-2,3,4,5-tetrahydrodipicolinate + H2O (R10147, EC 4.3.3.7). Catalysed by 4-hydroxy-tetrahydrodipicolinate synthase: dapA (P9211_17791).
4. (2S,4S)-4-Hydroxy-2,3,4,5-tetrahydrodipicolinate => 2,3,4,5-Tetrahydrodipicolinate. 2,3,4,5-Tetrahydrodipicolinate + NAD+ + H2O <=> (2S,4S)-4-Hydroxy-2,3,4,5-tetrahydrodipicolinate + NADH + H+ (R04198, EC 1.17.1.8). Catalysed by 4-hydroxy-tetrahydrodipicolinate reductase: dapB (P9211_09351). Alternatively: 2,3,4,5-Tetrahydrodipicolinate + NADP+ + H2O <=> (2S,4S)-4-Hydroxy-2,3,4,5-tetrahydrodipicolinate + NADPH + H+ (R04199, EC 1.17.1.8). Catalysed by 4-hydroxy-tetrahydrodipicolinate reductase: dapB.
5. 2,3,4,5-Tetrahydrodipicolinate <=> LL-2,6-Diaminoheptanedioate. LL-2,6-Diaminoheptanedioate + 2-Oxoglutarate <=> 2,3,4,5-Tetrahydrodipicolinate + L-Glutamate + H2O (R07613, EC 2.6.1.83). Catalysed by LL-diaminopimelate aminotransferase: P9211_16221.
6. LL-2,6-Diaminoheptanedioate <=> meso-2,6-Diaminoheptanedioate (R02735, EC 5.1.1.7). Catalysed by diaminopimelate epimerase: dapF (P9211_08761).
7. meso-2,6-Diaminoheptanedioate => L-Lysine. meso-2,6-Diaminoheptanedioate <=> L-Lysine + CO2 (R00451, EC 4.1.1.20). Catalysed by diaminopimelate decarboxylase: lysA (P9211_10961).

Further reactions
  N-Succinyl-2-L-amino-6-oxoheptanedioate <=> N-Succinyl-LL-2,6-diaminoheptanedioate. N-Succinyl-LL-2,6-diaminoheptanedioate + 2-Oxoglutarate <=> N-Succinyl-2-L-amino-6-oxoheptanedioate + L-Glutamate (R04475, EC 2.6.1.17). Catalysed by acetylornithine/N-succinyldiaminopimelate aminotransferase: argD (P9211_13491).
  meso-2,6-Diaminoheptanedioate => UDP-N-acetylmuramoyl-L-alanyl-gamma-D-glutamyl-meso-2,6-diaminopimelate. ATP + UDP-N-acetylmuramoyl-L-alanyl-D-glutamate + meso-2,6-Diaminoheptanedioate <=> ADP + Orthophosphate + UDP-N-acetylmuramoyl-L-alanyl-gamma-D-glutamyl-meso-2,6-diaminopimelate (R02788, EC 6.3.2.13). Catalysed by UDP-N-acetylmuramoyl-L-alanyl-D-glutamate--2,6-diaminopimelate ligase: murE (P9211_04111).
  UDP-N-acetylmuramoyl-L-alanyl-gamma-D-glutamyl-meso-2,6-diaminopimelate => UDP-N-acetylmuramoyl-L-alanyl-D-glutamyl-6-carboxy-L-lysyl-D-alanyl-D-alanine. ATP + UDP-N-acetylmuramoyl-L-alanyl-gamma-D-glutamyl-meso-2,6-diaminopimelate + D-Alanyl-D-alanine <=> ADP + Orthophosphate + UDP-N-acetylmuramoyl-L-alanyl-D-glutamyl-6-carboxy-L-lysyl-D-alanyl-D-alanine (R04617, EC 6.3.2.10). Catalysed by UDP-N-acetylmuramoyl-tripeptide--D-alanyl-D-alanine ligase: murF (P9211_10401).
  L-Homoserine <=> L-Aspartate 4-semialdehyde. L-Homoserine + NAD+ <=> L-Aspartate 4-semialdehyde + NADH + H+ (R01773, EC 1.1.1.3). Catalysed by homoserine dehydrogenase: thrA (P9211_11401).
  L-Homoserine <=> L-Aspartate 4-semialdehyde. L-Homoserine + NADP+ <=> L-Aspartate 4-semialdehyde + NADPH + H+ (R01775, EC 1.1.1.3). Catalysed by homoserine dehydrogenase: thrA.

Modules complete in this genome
  Lysine biosynthesis, DAP aminotransferase pathway, aspartate => lysine (M00527)
